modelS_glutamate_glutamine_change_6_ASNS1_chnage_dir_180917 (sulheim/iKS1317): Glycolysis / Gluconeogenesis
Organism: Streptomyces coelicolor A3(2)
28 reactions and 49 genes.
The model file names no subsystems; reactions are grouped by the subsystem or pathway that their identifiers have in BiGG, VMH, KEGG or MetaCyc, so a group may be only a fragment of its pathway.

reaction | equation | compartment | EC | gene rule | PMID
6-phospho-beta-glucosidase | H2O + Salicin 6-phosphate → 2-(Hydroxymethyl)phenol + D-Glucose 6-phosphate | cytoplasm | 3.2.1.86 | SCO2661 or SCO6670 | -
glucose-6-phosphate isomerase | D-Glucose 6-phosphate ⇌ D-Fructose 6-phosphate | cytoplasm | 5.3.1.9 | SCO1942 or SCO6659 | -
phosphofructokinase | ATP + D-Fructose 6-phosphate → H+ + ADP + D-Fructose 1,6-bisphosphate | cytoplasm | 2.7.1.11 | SCO5426 or SCO2119 or SCO1214 | -
fructose-bisphosphate aldolase | D-Fructose 1,6-bisphosphate ⇌ Dihydroxyacetone phosphate + Glyceraldehyde 3-phosphate | cytoplasm | 4.1.2.13 | SCO3649 | -
triose-phosphate isomerase | Dihydroxyacetone phosphate ⇌ Glyceraldehyde 3-phosphate | cytoplasm | 5.3.1.1 | SCO0578 or SCO1945 | -
glyceraldehyde-3-phosphate dehydrogenase | NAD+ + Glyceraldehyde 3-phosphate + Phosphate ⇌ H+ + NADH + 3-Phospho-D-glyceroyl phosphate | cytoplasm | 1.2.1.12, 1.2.1.59 | SCO1947 or SCO7040 or SCO7511 | -
phosphoglycerate kinase | ATP + 3-Phospho-D-glycerate ⇌ ADP + 3-Phospho-D-glyceroyl phosphate | cytoplasm | 2.7.2.3 | SCO1946 | -
beta-D-fructose-1,6-bisphosphate D-glyceraldehyde-3-phosphate-lyase (glycerone-phosphate-forming) | beta-D-Fructose 1,6-bisphosphate ⇌ Dihydroxyacetone phosphate + Glyceraldehyde 3-phosphate | cytoplasm | - | SCO3649 and SCO5852 | -
fructose-bisphosphatase | H2O + D-Fructose 1,6-bisphosphate → D-Fructose 6-phosphate + Phosphate | cytoplasm | 3.1.3.11 | SCO5047 | -
phosphoenolpyruvate carboxykinase (GTP) | Oxaloacetate + GTP → CO2 + GDP + Phosphoenolpyruvate | cytoplasm | - | SCO4979 | -
enolase | D-Glycerate 2-phosphate ⇌ H2O + Phosphoenolpyruvate | cytoplasm | 4.2.1.11 | SCO3096 or SCO7638 | -
pyruvate kinase | H+ + ADP + Phosphoenolpyruvate → Pyruvate + ATP | cytoplasm | 2.7.1.40 | SCO2014 or SCO5423 | -
pyruvate dehydrogenase | CoA + NAD+ + Pyruvate → NADH + Acetyl-CoA + CO2 | cytoplasm | 1.2.1, 1.2.1.51, 1.2.4.1 | (SCO2183 or SCO2371 or SCO7124 or (SCO1269 and SCO1270)) and (SCO3815 or SCO3829) and (SCO0884 or SCO2180 or SCO4919) | -
acetyl-CoA:enzyme N6-(dihydrolipoyl)lysine S-acetyltransferase | H+ + Acetyl-CoA + Enzyme N6-(dihydrolipoyl)lysine ⇌ CoA + S-Acetyldihydrolipoamide | cytoplasm | - | SCO3815 and SCO3829 | -
ITP:oxaloacetate carboxy-lyase (adding ITP; phosphoenolpyruvate-forming) | Oxaloacetate + ITP ⇌ CO2 + Phosphoenolpyruvate + IDP | cytoplasm | - | SCO4979 | -
glucokinase (D-glucose:ATP) | ATP + D-Glucose → H+ + D-Glucose 6-phosphate + ADP | cytoplasm | 2.7.1.1, 2.7.1.2 | SCO2126 or SCO6260 or SCO1077 or (SCO4145 and SCO5059) | -
phosphoglycerate mutase | D-Glycerate 2-phosphate ⇌ 3-Phospho-D-glycerate | cytoplasm | 5.4.2.1, 5.4.2.11, 5.4.2.12 | SCO2576 or SCO4209 or SCO6818 | -
alcohol dehydrogenase (ethanol, NADP) | NADP+ + Ethanol ⇌ NADPH + H+ + Acetaldehyde | cytoplasm | 1.1.1.1, 1.1.1.184, 1.1.1.2 | SCO4945 or SCO4271 | -
enzyme N6-(dihydrolipoyl)lysine:NAD+ oxidoreductase | NAD+ + Enzyme N6-(dihydrolipoyl)lysine ⇌ NADH + Enzyme N6-(lipoyl)lysine | cytoplasm | - | SCO0884 and SCO2180 and SCO4919 | -
beta-D-Fructose 1,6-bisphosphate 1-phosphohydrolase | H2O + beta-D-Fructose 1,6-bisphosphate ⇌ Phosphate + beta-D-Fructose 6-phosphate | cytoplasm | - | SCO5047 | -
alpha-D-Glucose 6-phosphate ketol-isomerase | alpha-D-Glucose 6-phosphate ⇌ beta-D-Fructose 6-phosphate | cytoplasm | - | SCO1942 and SCO6659 | -
alpha-D-Glucose 6-phosphate ketol-isomerase | alpha-D-Glucose 6-phosphate ⇌ beta-D-glucose-6-phosphate | cytoplasm | - | SCO1942 and SCO6659 | -
1,4-alpha-glucan branching enzyme (glycogen -> bglycogen) | Glycogen → branching glycogen | cytoplasm | 2.4.1.18 | SCO5440 or SCO7332 | -
glycogen phosphorylase | Phosphate + branching glycogen → D-Glucose 1-phosphate | cytoplasm | 2.4.1.1 | SCO5444 | -
glucose-1-phosphate adenylyltransferase | H+ + ATP + D-Glucose 1-phosphate → Diphosphate + ADPglucose | cytoplasm | 2.7.7.27 | SCO0961 | -
glycogen synthase (ADPGlc) | ADPglucose → H+ + ADP + Glycogen | cytoplasm | 2.4.1.21 | SCO0962 | -
glycogen phosphorylase | Phosphate + Glycogen → D-Glucose 1-phosphate | cytoplasm | - | SCO5444 | -
glycogen debranching enzyme (bglycogen -> glycogen) | branching glycogen → Glycogen | cytoplasm | 2.4.1.18 | SCO7338 or SCO5456 or SCO6082 | -